One subsystem of Oleispira_sp_MAG_04_testmultiplegenomes (TheMEMOLab/SalmonMicrobialGenomeAtlas_SMGA), a genome-scale metabolic model of an organism or community that the file does not name: 3 reactions and 3 genes.

1. Propinol Adenylate:Coa Ligase (AMP-Forming) Ec:6.2.1.17 Ec:6.2.1.1
   Propinol adenylate + Coenzyme A <=> AMP + proton + Propanoyl-CoA  (cytosol)
   Genes: Oleispira_sp._MAG_04__testmultiplegenomes.RAST.CDS.2621 or Oleispira_sp._MAG_04__testmultiplegenomes.RAST.CDS.136

2. Isocitrate:NADP+ Oxidoreductase (Decarboxylating) Ec:1.1.1.42
   Isocitrate + Nicotinamide adenine dinucleotide phosphate <=> oxalatosuccinate(3-) + proton + Nicotinamide adenine dinucleotide phosphate - reduced  (cytosol)
   Genes: Oleispira_sp._MAG_04__testmultiplegenomes.RAST.CDS.360

3. Oxalosuccinate:NADP+ Oxidoreductase (Decarboxylating) Ec:1.1.1.42
   oxalatosuccinate(3-) + proton => 2-Oxoglutarate + Carbon dioxide  (cytosol)
   Genes: Oleispira_sp._MAG_04__testmultiplegenomes.RAST.CDS.360

Genes: Oleispira_sp._MAG_04__testmultiplegenomes.RAST.CDS.360, Oleispira_sp._MAG_04__testmultiplegenomes.RAST.CDS.2621, Oleispira_sp._MAG_04__testmultiplegenomes.RAST.CDS.136

Subsystem: Unassigned